Path2Models BMID000000140339: Novobiocin biosynthesis
Organism: Methanohalophilus mahii (strain ATCC 35705 / DSM 5219 / SLP)
2 reactions and 5 genes.
The model assigns no subsystems; reactions are grouped by the KEGG pathway of their KEGG reaction, so a group may be only a fragment of its pathway. Arrows are two-way because the pipeline did not curate directions.

1. L-tyrosine:2-oxoglutarate aminotransferase, EC 2.6.1.1, 2.6.1.5, 2.6.1.57, 2.6.1.9
   2-oxoglutarate + L-tyrosine zwitterion ⇌ 3-(4-hydroxyphenyl)pyruvate + L-glutamate  (intracellular)
   Genes: MMAH_RS05605 or MMAH_RS09340 or hisC
   KEGG R00734

2. Prephenate:NAD+ oxidoreductase(decarboxylating), EC 1.3.1.12, 1.3.1.43, 1.3.1.52
   prephenate + NAD(+) ⇌ NADH(2-) + CO(2) + 3-(4-hydroxyphenyl)pyruvate  (intracellular)
   Genes: MMAH_RS01170 or MetaCyc_GHP5_238_MONOMER
   KEGG R01728